ABC transporters - Cardinium endosymbiont of Oedothorax gibbosus
KEGG pathway ceng02010
Organism: Cardinium endosymbiont of Oedothorax gibbosus (Prokaryotes > Bacteria > Bacteroidota > Cardinium)
Projected from a reference pathway through KEGG orthologs, so not all of it need apply to this organism.
Only part of this genome's gene assignments is listed here.
Class: Environmental Information Processing > Membrane transport

## Interactions and regulation (reference wiring, genes placed by orthology)
  Lipoprotein is linked to the complex of lolD + lolE/CAOE_0825 [lolC_E_F] (relation type not given).
  Lipopolysaccharide is linked to the complex of lptB + lptG (relation type not given).
  Phospholipid is linked to the complex of mlaF + mlaE + CAOE_0400 [mlaD] (relation type not given).
  Zinc cation/Manganese/Fe2+ is linked to the complex of CAOE_0477 [troB] + mntD + mntC (relation type not given).
  Biotin is linked to the complex of bioM + bioY (relation type not given).
  Biotin is linked to bioY (relation type not given).

## Genes
  mlaF (CAOE_0542): phospholipid/cholesterol/gamma-HCH transport system ATP-binding protein [K02065]
  mlaE (CAOE_0541): phospholipid/cholesterol/gamma-HCH transport system permease protein [K02066]
  CAOE_0400: phospholipid/cholesterol/gamma-HCH transport system substrate-binding protein [K02067]
  bioY (CAOE_0471): biotin transport system substrate-specific component [K03523]
  lptB (CAOE_0887): Lipopolysaccharide export system ATP-binding protein LptB [K06861; EC 7.5.2.5]
  lolE (CAOE_0123): lipoprotein-releasing system permease protein [K09808]
  CAOE_0825: lipoprotein-releasing system permease protein [K09808]
  lolD (CAOE_0136): lipoprotein-releasing system ATP-binding protein [K09810; EC 7.6.2.-]
  mntC (CAOE_0964): manganese/zinc/iron transport system permease protein [K11708]
  mntD (CAOE_0941): manganese/zinc/iron transport system permease protein [K11709]
  CAOE_0477: Putative metal transport system ATP-binding protein [K11710; EC 7.2.2.5]
  lptG (CAOE_0885): lipopolysaccharide export system permease protein [K11720]
  bioM (CAOE_0472): biotin transport system ATP-binding protein [K16784; EC 7.6.2.-]
